Cardiolipin Biosynthesis CL(14:0/20:4(5Z,8Z,11Z,14Z)/20:4(5Z,8Z,11Z,14Z)/16:0) (SMP0202175)

Organism: Homo sapiens
Category: Metabolite Pathway / Metabolic

Description
Cardiolipin (CL) is an important component of the inner mitochondrial membrane where it constitutes about 20% of the total lipid composition. It is essential for the optimal function of numerous enzymes that are involved in mitochondrial energy metabolism (Wikipedia). Cardiolipin biosynthesis occurs mainly in the mitochondria, but there also exists an alternative synthesis route for CDP-diacylglycerol that takes place in the endoplasmic reticulum. This second route may supplement this pathway. All membrane-localized enzymes are coloured dark green in the image. First, dihydroxyacetone phosphate (or glycerone phosphate) from glycolysis is used by the cytosolic enzyme glycerol-3-phosphate dehydrogenase [NAD(+)] to synthesize sn-glycerol 3-phosphate. Second, the mitochondrial outer membrane enzyme glycerol-3-phosphate acyltransferase esterifies an acyl-group to the sn-1 position of sn-glycerol 3-phosphate to form 1-acyl-sn-glycerol 3-phosphate (lysophosphatidic acid or LPA). Third, the enzyme 1-acyl-sn-glycerol-3-phosphate acyltransferase converts LPA into phosphatidic acid (PA or 1,2-diacyl-sn-glycerol 3-phosphate) by esterifying an acyl-group to the sn-2 position of the glycerol backbone. PA is then transferred to the inner mitochondrial membrane to continue cardiolipin synthesis. Fourth, magnesium-dependent phosphatidate cytidylyltransferase catalyzes the conversion of PA into CDP-diacylglycerol. Fifth, CDP-diacylglycerol--glycerol-3-phosphate 3-phosphatidyltransferase synthesizes phosphatidylglycerophosphate (PGP). Sixth, phosphatidylglycerophosphatase and protein-tyrosine phosphatase dephosphorylates PGP to form phosphatidylglycerol (PG). Last, cardiolipin synthase catalyzes the synthesis of cardiolipin by transferring a phosphatidyl group from a second CDP-diacylglycerol to PG. It requires a divalent metal cation cofactor.

Reactions among these elements
1. Dihydroxyacetone phosphate + NADH => Glycerol 3-phosphate + NAD; catalysed by Glycerol-3-phosphate dehydrogenase [NAD(+)], cytoplasmic (GPD1)
2. CDP-DG(14:0/20:4(5Z,8Z,11Z,14Z)) + Glycerol 3-phosphate => PGP(14:0/20:4(5Z,8Z,11Z,14Z)) + Cytidine monophosphate; catalysed by CDP-diacylglycerol--glycerol-3-phosphate 3-phosphatidyltransferase, mitochondrial
3. Tetradecanoyl-CoA  + Glycerol 3-phosphate => Coenzyme A + LysoPA(14:0/0:0); catalysed by Glycerol-3-phosphate acyltransferase (GPAM), glycerol-3-phosphate acyltransferase
4. LysoPA(14:0/0:0) + Arachidonyl-CoA => Coenzyme A + PA(14:0/20:4(5Z,8Z,11Z,14Z)); catalysed by 1-Acyl-sn-glycerol-3-phosphate acyltransferase epsilon

Proteins
Glycerol-3-phosphate dehydrogenase [NAD(+)], cytoplasmic (GPD1, P21695); 1-Acyl-sn-glycerol-3-phosphate acyltransferase epsilon (AGPAT5, Q9NUQ2); Phosphatidate cytidylyltransferase 2 (CDS2, O95674); CDP-diacylglycerol--glycerol-3-phosphate 3-phosphatidyltransferase, mitochondrial (PGS1, Q32NB8); Phosphatidylglycerophosphatase and protein-tyrosine phosphatase 1 (PTPMT1, Q8WUK0); Cardiolipin synthase (CRLS1, Q9UJA2); Glycerol-3-phosphate acyltransferase

Genes in the diagram
GPAM

Metabolites
Arachidonyl-CoA; CDP-DG(14:0/20:4(5Z,8Z,11Z,14Z)); CDP-DG(20:4(5Z,8Z,11Z,14Z)/16:0); Coenzyme A; Cytidine monophosphate; Cytidine triphosphate; Dihydroxyacetone phosphate; Glycerol 3-phosphate; Hydrogen Ion; LysoPA(14:0/0:0); NAD; NADH; PA(14:0/20:4(5Z,8Z,11Z,14Z)); PG(16:0/16:0); PGP(14:0/20:4(5Z,8Z,11Z,14Z)); Phosphate; Pyrophosphate; Tetradecanoyl-CoA ; Water

References
PMID 16678169, PMID 21173190, PMID 22409430, PMID 18238778, PMID 24549054, PMID 7772607, PMID 14702039, PMID 17974005